One subsystem of Path2Models BMID000000140290, a genome-scale metabolic model of Zobellia galactanivorans (strain DSM 12802 / CIP 106680 / NCIMB 13871 / Dsij): 9 reactions and 6 genes.
The model assigns no subsystems; reactions are grouped by the KEGG pathway of their KEGG reaction, so a group may be only a fragment of its pathway. Arrows are two-way because the pipeline did not curate directions.

1. ATP:FMN adenylyltransferase, EC 2.7.7.2
   H(+) + ATP + flavin mononucleotide ⇌ diphosphate(3-) + FAD  (intracellular)
   Genes: zobellia_2136

2. GTP 7,8-8,9-dihydrolase (diphosphate-forming), EC 3.5.4.25
   3 H2O + GTP ⇌ 2 H(+) + diphosphate(3-) + formate + 2,5-diamino-4-hydroxy-6-(5-phosphonatoribosylamino)pyrimidine(3-)  (intracellular)
   Genes: zobellia_4618

3. 2,5-Diamino-6-hydroxy-4-(5-phosphoribosylamino)-pyrimidine 2-aminohydrolase, EC 3.5.4.26
   H(+) + H2O + 2,5-diamino-4-hydroxy-6-(5-phosphonatoribosylamino)pyrimidine(3-) ⇌ NH4(+) + 5-amino-6-(5-phospho-D-ribosylamino)uracil  (intracellular)
   Genes: zobellia_4779

4. 5-amino-6-(5-phosphoribitylamino)uracil:NADP+ 1'-oxidoreductase, EC 1.1.1.193
   H(+) + 5-amino-6-(5-phospho-D-ribosylamino)uracil + NADPH ⇌ 5-amino-6-(5-phospho-D-ribitylamino)uracil + NADP(+)  (intracellular)
   Genes: zobellia_4779

5. D-ribulose 5-phosphate formate-lyase (L-3,4-dihydroxybutan-2-one 4-phosphate-forming), EC 4.1.99.12
   H(+) + 1-deoxy-L-glycero-tetrulose 4-phosphate + formate ⇌ D-ribulose 5-phosphate(2-)  (intracellular)
   Genes: zobellia_3318 or zobellia_4618

6. ATP:riboflavin 5'-phosphotransferase, EC 2.7.1.26
   H(+) + flavin mononucleotide + ADP ⇌ riboflavin + ATP  (intracellular)
   Genes: zobellia_2136

7. 6,7-Dimethyl-8-(1-D-ribityl)lumazine:6,7-dimethyl-8-(1-D-ribityl)lumazine 2,3-butanediyltransferase, EC 2.5.1.9
   H(+) + riboflavin + 5-amino-6-(D-ribitylamino)uracil ⇌ H(+) + 2 6,7-dimethyl-8-(1-D-ribityl)lumazine  (intracellular)
   Genes: zobellia_1613

8. 5-amino-6-(D-ribitylamino)uracil butanedionetransferase, EC 2.5.1.78, 2.5.1.9
   H(+) + 6,7-dimethyl-8-(1-D-ribityl)lumazine + 2 H2O + phosphate ⇌ H(+) + 1-deoxy-L-glycero-tetrulose 4-phosphate + 5-amino-6-(D-ribitylamino)uracil  (intracellular)
   Genes: zobellia_3693

9. CTP:riboflavin 5'-phosphotransferase, EC 2.7.1.161
   H(+) + CDP + flavin mononucleotide ⇌ riboflavin + CTP(3-)  (intracellular)
   Genes: zobellia_2136

Subsystem: Riboflavin metabolism